Biosynthesis of amino acids - Pseudomonas tussilaginis
KEGG pathway ptus01230
Organism: Pseudomonas tussilaginis (Prokaryotes > Bacteria > other Gammaproteobacteria > Pseudomonas)
Derived from the reference map by orthology, which does not show that the pathway is active here.
Only part of this genome's gene assignments is listed here.
Class: Pathway map

## Lysine biosynthesis, succinyl-DAP pathway, aspartate => lysine (module M00016, complete in this genome)
1) L-Aspartate => 4-Phospho-L-aspartate. ATP + L-Aspartate <=> ADP + 4-Phospho-L-aspartate (R00480, EC 2.7.2.4). Catalysed by aspartate kinase: QC631_018205.
2) 4-Phospho-L-aspartate => L-Aspartate 4-semialdehyde. L-Aspartate 4-semialdehyde + Orthophosphate + NADP+ <=> 4-Phospho-L-aspartate + NADPH + H+ (R02291, EC 1.2.1.11). Catalysed by aspartate-semialdehyde dehydrogenase: asd (QC631_006990).
3) L-Aspartate 4-semialdehyde => (2S,4S)-4-Hydroxy-2,3,4,5-tetrahydrodipicolinate. Reaction R10147.
4) (2S,4S)-4-Hydroxy-2,3,4,5-tetrahydrodipicolinate => 2,3,4,5-Tetrahydrodipicolinate. 2,3,4,5-Tetrahydrodipicolinate + NAD+ + H2O <=> (2S,4S)-4-Hydroxy-2,3,4,5-tetrahydrodipicolinate + NADH + H+ (R04198, EC 1.17.1.8). Catalysed by 4-hydroxy-tetrahydrodipicolinate reductase: dapB (QC631_002820). Alternatively: 2,3,4,5-Tetrahydrodipicolinate + NADP+ + H2O <=> (2S,4S)-4-Hydroxy-2,3,4,5-tetrahydrodipicolinate + NADPH + H+ (R04199, EC 1.17.1.8). Catalysed by 4-hydroxy-tetrahydrodipicolinate reductase: dapB.
5) 2,3,4,5-Tetrahydrodipicolinate => N-Succinyl-2-L-amino-6-oxoheptanedioate. Succinyl-CoA + 2,3,4,5-Tetrahydrodipicolinate + H2O <=> CoA + N-Succinyl-2-L-amino-6-oxoheptanedioate (R04365, EC 2.3.1.117). Catalysed by 2,3,4,5-tetrahydropyridine-2,6-dicarboxylate N-succinyltransferase: dapD (QC631_019575).
6) N-Succinyl-2-L-amino-6-oxoheptanedioate => N-Succinyl-LL-2,6-diaminoheptanedioate. Reaction R04475.
7) N-Succinyl-LL-2,6-diaminoheptanedioate => LL-2,6-Diaminoheptanedioate. N-Succinyl-LL-2,6-diaminoheptanedioate + H2O <=> Succinate + LL-2,6-Diaminoheptanedioate (R02734, EC 3.5.1.18). Catalysed by succinyl-diaminopimelate desuccinylase: dapE (QC631_019600).
8) LL-2,6-Diaminoheptanedioate <=> meso-2,6-Diaminoheptanedioate (R02735, EC 5.1.1.7). Catalysed by diaminopimelate epimerase: dapF (QC631_024720).
9) meso-2,6-Diaminoheptanedioate => L-Lysine. Reaction R00451.

## Pentose phosphate pathway, non-oxidative phase, fructose-6P => ribose-5P (module M00007, complete in this genome)
1) D-Fructose 6-phosphate + D-Glyceraldehyde 3-phosphate <=> D-Erythrose 4-phosphate + D-Xylulose 5-phosphate (R01067, EC 2.2.1.1). Catalysed by transketolase: tkt (QC631_023480).
2) D-Erythrose 4-phosphate + D-Fructose 6-phosphate <=> Sedoheptulose 7-phosphate + D-Glyceraldehyde 3-phosphate. Sedoheptulose 7-phosphate + D-Glyceraldehyde 3-phosphate <=> D-Erythrose 4-phosphate + D-Fructose 6-phosphate (R08575, EC 2.2.1.2). Catalysed by transaldolase: tal (QC631_007720).
3) Sedoheptulose 7-phosphate + D-Glyceraldehyde 3-phosphate <=> D-Ribose 5-phosphate + D-Xylulose 5-phosphate (R01641, EC 2.2.1.1). Catalysed by transketolase: tkt.
4) D-Xylulose 5-phosphate <=> D-Ribulose 5-phosphate. Reaction R01529.
5) D-Ribulose 5-phosphate <=> D-Ribose 5-phosphate. D-Ribose 5-phosphate <=> D-Ribulose 5-phosphate (R01056, EC 5.3.1.6). Catalysed by ribose 5-phosphate isomerase A: rpiA (QC631_000400).

## Citrate cycle, first carbon oxidation, oxaloacetate => 2-oxoglutarate (module M00010, complete in this genome)
1) Oxaloacetate + Acetyl-CoA => Citrate. Citrate + CoA <=> Acetyl-CoA + H2O + Oxaloacetate (R00351, EC 2.3.3.1, 2.3.3.5). Catalysed by citrate synthase: gltA (QC631_017080); 2-methylcitrate synthase: prpC (QC631_008020).
2) Citrate => Isocitrate. Citrate <=> cis-Aconitate + H2O (R01325, EC 4.2.1.3). Catalysed by aconitate hydratase 2 / 2-methylisocitrate dehydratase: acnB (QC631_008040). Then: Isocitrate <=> cis-Aconitate + H2O (R01900, EC 4.2.1.3). Catalysed by aconitate hydratase 2 / 2-methylisocitrate dehydratase: acnB. Alternatively: Citrate <=> Isocitrate (R01324, EC 4.2.1.3). Catalysed by aconitate hydratase 2 / 2-methylisocitrate dehydratase: acnB.
3) Isocitrate => 2-Oxoglutarate. Reaction R01899 then R00268 or R00267 or R00709.

## Ornithine biosynthesis, glutamate => ornithine (module M00028, partly present)
1) L-Glutamate => N-Acetyl-L-glutamate. Acetyl-CoA + L-Glutamate <=> CoA + N-Acetyl-L-glutamate (R00259, EC 2.3.1.1). Catalysed by amino-acid N-acetyltransferase: argA (QC631_024390).
2) N-Acetyl-L-glutamate => N-Acetyl-L-glutamate 5-phosphate. ATP + N-Acetyl-L-glutamate <=> ADP + N-Acetyl-L-glutamate 5-phosphate (R02649, EC 2.7.2.8). Catalysed by acetylglutamate kinase: argB (QC631_024960).
3) N-Acetyl-L-glutamate 5-phosphate => N-Acetyl-L-glutamate 5-semialdehyde. N-Acetyl-L-glutamate 5-semialdehyde + Orthophosphate + NADP+ <=> N-Acetyl-L-glutamate 5-phosphate + NADPH + H+ (R03443, EC 1.2.1.38). Catalysed by N-acetyl-gamma-glutamyl-phosphate reductase: argC (QC631_001740), argC (QC631_014905).
4) N-Acetyl-L-glutamate 5-semialdehyde => N-Acetylornithine. Reaction R02283.
5) N-Acetylornithine => L-Ornithine. N-Acetylornithine + H2O <=> Acetate + L-Ornithine (R00669, EC 3.5.1.16). Catalysed by acetylornithine deacetylase: argE (QC631_024395).

## Serine biosynthesis, glycerate-3P => serine (module M00020, partly present)
1) 3-Phospho-D-glycerate <=> 3-Phosphonooxypyruvate. Reaction R01513.
2) 3-Phosphonooxypyruvate <=> O-Phospho-L-serine. O-Phospho-L-serine + 2-Oxoglutarate <=> 3-Phosphonooxypyruvate + L-Glutamate (R04173, EC 2.6.1.52). Catalysed by phosphoserine aminotransferase: serC (QC631_006140).
3) O-Phospho-L-serine => L-Serine. O-Phospho-L-serine + H2O <=> L-Serine + Orthophosphate (R00582, EC 3.1.3.3). Catalysed by phosphoserine phosphatase: serB (QC631_023215); phosphoserine / homoserine phosphotransferase: thrH (QC631_007985).

## Proline biosynthesis, glutamate => proline (module M00015, partly present)
1) L-Glutamate => L-Glutamyl 5-phosphate. ATP + L-Glutamate <=> ADP + L-Glutamyl 5-phosphate (R00239, EC 2.7.2.11). Catalysed by glutamate 5-kinase: proB (QC631_021990).
2) L-Glutamyl 5-phosphate => L-Glutamate 5-semialdehyde. Reaction R03313.
3) L-Glutamate 5-semialdehyde => (S)-1-Pyrroline-5-carboxylate. L-Glutamate 5-semialdehyde <=> (S)-1-Pyrroline-5-carboxylate + H2O (R03314). Non-enzymatic.
4) (S)-1-Pyrroline-5-carboxylate => L-Proline. L-Proline + NADP+ <=> (S)-1-Pyrroline-5-carboxylate + NADPH + H+ (R01251, EC 1.5.1.2). Catalysed by pyrroline-5-carboxylate reductase: proC (QC631_024150).

## Further reactions
* Pyruvate => (S)-2-Acetolactate. (S)-2-Acetolactate + CO2 <=> 2 Pyruvate (R00226, EC 2.2.1.6). Catalysed by acetolactate synthase I/III small subunit: ilvN (QC631_003070).
* 2-Oxobutanoate => (S)-2-Aceto-2-hydroxybutanoate. Pyruvate + 2-Oxobutanoate <=> (S)-2-Aceto-2-hydroxybutanoate + CO2 (R08648, EC 2.2.1.6). Catalysed by acetolactate synthase I/III small subunit: ilvN.
* L-Homoserine => O-Phospho-L-homoserine. ATP + L-Homoserine <=> ADP + O-Phospho-L-homoserine (R01771, EC 2.7.1.39). Catalysed by phosphoserine / homoserine phosphotransferase: thrH.
* L-Homocysteine => L-Methionine. 5-Methyltetrahydropteroyltri-L-glutamate + L-Homocysteine <=> Tetrahydropteroyltri-L-glutamate + L-Methionine (R04405, EC 2.1.1.14). Catalysed by 5-methyltetrahydropteroyltriglutamate--homocysteine methyltransferase: metE (QC631_015100).
* N-Acetyl-L-citrulline => L-Citrulline. N-Acetyl-L-citrulline + H2O <=> Acetate + L-Citrulline (R09107, EC 3.5.1.16). Catalysed by acetylornithine deacetylase: argE.
* N-(L-Arginino)succinate => L-Arginine + Fumarate. N-(L-Arginino)succinate <=> Fumarate + L-Arginine (R01086, EC 4.3.2.1). Catalysed by argininosuccinate lyase: argH (QC631_024665).
* 2-Dehydro-3-deoxy-D-arabino-heptonate 7-phosphate => 3-Dehydroquinate. 2-Dehydro-3-deoxy-D-arabino-heptonate 7-phosphate <=> 3-Dehydroquinate + Orthophosphate (R03083, EC 4.2.3.4). Catalysed by 3-dehydroquinate synthase: aroB (QC631_024065).
* 3-Dehydroquinate => 3-Dehydroshikimate. 3-Dehydroquinate <=> 3-Dehydroshikimate + H2O (R03084, EC 4.2.1.10). Catalysed by 3-dehydroquinate dehydratase II: aroQ (QC631_022685).
* Shikimate => Shikimate 3-phosphate. ATP + Shikimate <=> ADP + Shikimate 3-phosphate (R02412, EC 2.7.1.71). Catalysed by shikimate kinase: aroK (QC631_024070).
* Glycerone phosphate <=> D-Glyceraldehyde 3-phosphate. D-Glyceraldehyde 3-phosphate <=> Glycerone phosphate (R01015, EC 5.3.1.1). Catalysed by triosephosphate isomerase (TIM): tpiA (QC631_002870).
* Phosphoenolpyruvate => Pyruvate. ATP + Pyruvate <=> ADP + Phosphoenolpyruvate (R00200, EC 2.7.1.40). Catalysed by pyruvate kinase: pyk (QC631_004325), pyk (QC631_017490).
* L-Methionine => S-Adenosyl-L-methionine. Orthophosphate + Diphosphate + S-Adenosyl-L-methionine <=> ATP + L-Methionine + H2O (R00177, EC 2.5.1.6). Catalysed by S-adenosylmethionine synthetase: metK (QC631_023490).
* Chorismate => Anthranilate. Chorismate + Ammonia <=> Anthranilate + Pyruvate + H2O (R00985, EC 4.1.3.27). Catalysed by anthranilate synthase component I: trpE (QC631_001665).
* Chorismate => Anthranilate. Chorismate + L-Glutamine <=> Anthranilate + Pyruvate + L-Glutamate (R00986, EC 4.1.3.27). Catalysed by anthranilate synthase component I: trpE.
* Indoleglycerol phosphate => L-Tryptophan. L-Serine + Indoleglycerol phosphate <=> L-Tryptophan + D-Glyceraldehyde 3-phosphate + H2O (R02722, EC 4.2.1.20). Catalysed by tryptophan synthase alpha chain: trpA (QC631_025785).
* (R)-2-Methylmalate => 2-Methylmaleate. (R)-2-Methylmalate <=> 2-Methylmaleate + H2O (R03896, EC 4.2.1.35). Catalysed by 3-isopropylmalate/(R)-2-methylmalate dehydratase small subunit: leuD (QC631_006975).
* 2-Methylmaleate => D-erythro-3-Methylmalate. 2-Methylmaleate + H2O <=> D-erythro-3-Methylmalate (R03898, EC 4.2.1.35). Catalysed by 3-isopropylmalate/(R)-2-methylmalate dehydratase small subunit: leuD.
* D-erythro-3-Methylmalate => 2-Oxobutanoate. 2-Oxobutanoate + CO2 + NADH + H+ <=> D-erythro-3-Methylmalate + NAD+ (R00994, EC 1.1.1.85). Catalysed by 3-isopropylmalate dehydrogenase: leuB (QC631_006985).
* Chorismate <=> Prephenate (R01715, EC 5.4.99.5). Catalysed by chorismate mutase / prephenate dehydratase: pheA (QC631_006145).
* Prephenate => Phenylpyruvate. Prephenate <=> Phenylpyruvate + H2O + CO2 (R01373, EC 4.2.1.51). Catalysed by chorismate mutase / prephenate dehydratase: pheA.
* Phenylpyruvate => L-Phenylalanine. L-Phenylalanine + 2-Oxoglutarate <=> Phenylpyruvate + L-Glutamate (R00694, EC 2.6.1.9). Catalysed by histidinol-phosphate aminotransferase: hisC (QC631_020310).
* 3-(4-Hydroxyphenyl)pyruvate => L-Tyrosine. L-Tyrosine + 2-Oxoglutarate <=> 3-(4-Hydroxyphenyl)pyruvate + L-Glutamate (R00734, EC 2.6.1.9). Catalysed by histidinol-phosphate aminotransferase: hisC.
* L-Arogenate => L-Phenylalanine. L-Arogenate <=> L-Phenylalanine + H2O + CO2 (R00691, EC 4.2.1.51). Catalysed by chorismate mutase / prephenate dehydratase: pheA.
* L-Serine => O-Acetyl-L-serine. L-Serine + Acetyl-CoA <=> O-Acetyl-L-serine + CoA (R00586, EC 2.3.1.30). Catalysed by serine O-acetyltransferase: epsC (QC631_000575), cysE (QC631_020765).
* D-Ribose 5-phosphate => 5-Phospho-alpha-D-ribose 1-diphosphate. ATP + D-Ribose 5-phosphate <=> AMP + 5-Phospho-alpha-D-ribose 1-diphosphate (R01049, EC 2.7.6.1). Catalysed by ribose-phosphate pyrophosphokinase: QC631_021880.
* 5-Phospho-alpha-D-ribose 1-diphosphate => 1-(5-Phospho-D-ribosyl)-ATP. 1-(5-Phospho-D-ribosyl)-ATP + Diphosphate <=> ATP + 5-Phospho-alpha-D-ribose 1-diphosphate (R01071, EC 2.4.2.17). Catalysed by ATP phosphoribosyltransferase: hisG (QC631_020320).
* 3-(Imidazol-4-yl)-2-oxopropyl phosphate => L-Histidinol phosphate. L-Histidinol phosphate + 2-Oxoglutarate <=> 3-(Imidazol-4-yl)-2-oxopropyl phosphate + L-Glutamate (R03243, EC 2.6.1.9). Catalysed by histidinol-phosphate aminotransferase: hisC.
* L-Aspartate 4-semialdehyde => L-2,4-Diaminobutanoate. L-Glutamate + L-Aspartate 4-semialdehyde <=> 2-Oxoglutarate + L-2,4-Diaminobutanoate (R06977, EC 2.6.1.76). Catalysed by diaminobutyrate-2-oxoglutarate transaminase: QC631_017165.
* Pyruvate => Oxaloacetate. ATP + Pyruvate + HCO3- <=> ADP + Orthophosphate + Oxaloacetate (R00344, EC 6.4.1.1). Catalysed by pyruvate carboxylase subunit B: oadA (QC631_025255).
* alpha-Isopropylmalate => (2R,3S)-3-Isopropylmalate. (2R,3S)-3-Isopropylmalate <=> alpha-Isopropylmalate (R10170, EC 4.2.1.33). Catalysed by 3-isopropylmalate/(R)-2-methylmalate dehydratase small subunit: leuD.
* (2R,3S)-3-Isopropylmalate => 4-Methyl-2-oxopentanoate. (2R,3S)-3-Isopropylmalate + NAD+ <=> 4-Methyl-2-oxopentanoate + CO2 + NADH + H+ (R10052, EC 1.1.1.85). Catalysed by 3-isopropylmalate dehydrogenase: leuB.
* L-Glutamine => L-Glutamate. 2 L-Glutamate + NADP+ <=> L-Glutamine + 2-Oxoglutarate + NADPH + H+ (R00114, EC 1.4.1.13). Catalysed by glutamate synthase (NADPH) large chain: gltB (QC631_024055); glutamate synthase (NADPH) small chain: QC631_024050.
* Glycine <=> L-Serine. 5,10-Methylenetetrahydrofolate + Glycine + H2O <=> Tetrahydrofolate + L-Serine (R00945, EC 2.1.2.1). Catalysed by glycine hydroxymethyltransferase: glyA (QC631_001165), glyA (QC631_014025), glyA (QC631_022085).
* (S)-1-Pyrroline-5-carboxylate => L-Proline. L-Proline + NAD+ <=> (S)-1-Pyrroline-5-carboxylate + NADH + H+ (R01248, EC 1.5.1.2). Catalysed by pyrroline-5-carboxylate reductase: proC.
* O-Acetyl-L-serine => S-Sulfo-L-cysteine. O-Acetyl-L-serine + Thiosulfate <=> S-Sulfo-L-cysteine + Acetate (R03132, EC 2.5.1.144). Catalysed by S-sulfo-L-cysteine synthase (O-acetyl-L-serine-dependent): cysM (QC631_005540).
* L-Histidinol => L-Histidine. L-Histidinol + 2 NAD+ + H2O <=> L-Histidine + 2 NADH + 2 H+ (R01158, EC 1.1.1.23). Catalysed by histidinol dehydrogenase: hisD (QC631_020315).

## Modules complete in this genome
* Histidine biosynthesis, PRPP => histidine (M00026)
* Citrate cycle, first carbon oxidation, oxaloacetate => 2-oxoglutarate (M00010)
* PRPP biosynthesis, ribose-5P => PRPP (M00005)
* Pentose phosphate pathway, non-oxidative phase, fructose-6P => ribose-5P (M00007)
* Lysine biosynthesis, succinyl-DAP pathway, aspartate => lysine (M00016)
* Isoleucine biosynthesis, threonine => 2-oxobutanoate => isoleucine (M00570)
